One subsystem of AGORA2 Clostridioides difficile 630, a genome-scale metabolic model of Clostridioides difficile 630, version 2.01: 22 reactions and 26 genes.

reaction | equation | compartment | EC | gene rule | PMID
L-aspartate oxidase | L-aspartate + Water + O2 -> Hydrogen peroxide + Ammonium + Oxaloacetate | cytosol | 1.4.3.16 | CDIF630_RS13140 or KNZ77_RS11635 [WP_003430790.1] | -
L-aspartate oxidase | L-aspartate + Fumarate -> proton + Iminoaspartate + Succinate | cytosol | 1.4.3.16 | - | -
quinolinate synthase | Dihydroxyacetone phosphate + Iminoaspartate -> 2 Water + hydrogenphosphate + quinolinate(2-) | cytosol | 4.1.99.- | 272563.8.2489.peg | -
Nicotinate-Nucleotide Diphosphorylase (Carboxylating) | 2 proton + 5-Phospho-alpha-D-ribose 1-diphosphate + quinolinate(2-) -> Carbon dioxide + Nicotinate D-ribonucleotide + Diphosphate | cytosol | 2.4.2.19 | 272563.8.2487.peg | -
Nicotinate-Nucleotide Adenylyltransferase | ATP + proton + Nicotinate D-ribonucleotide -> Deamino-NAD+ + Diphosphate | cytosol | 2.7.7.1, 2.7.7.18 | 272563.8.2647.peg | -
NAD synthase (nh3) | ATP + Deamino-NAD+ + Ammonium -> AMP + proton + Nicotinamide adenine dinucleotide + Diphosphate | cytosol | 6.3.1.5, 6.3.5.1 | 272563.8.831.peg | -
NAD Synthase (Glutamine-Hydrolysing) | ATP + Deamino-NAD+ + L-glutamine + Water -> AMP + L-glutamate + proton + Nicotinamide adenine dinucleotide + Diphosphate | cytosol | 6.3.5.1 | WP_011860677.1 | -
Nicotinate-nucleotide dimethylbenzimidazole phosphoribosyltransferase | 5,6-Dimethylbenzimidazole + Nicotinate D-ribonucleotide -> N1-(5-Phospho-alpha-D-ribosyl)-5,6-dimethylbenzimidazole + proton + Nicotinate | cytosol | 2.4.2.21 | cobT [WP_003437772.1] or CDIF630_RS18815 | -
NAPRTase | proton + Nicotinate + 5-Phospho-alpha-D-ribose 1-diphosphate -> Nicotinate D-ribonucleotide + Diphosphate | cytosol | 2.4.2.11 | KNZ77_RS17825 [WP_003427657.1] or CDIF630_RS19365 | -
Nicotinate D-Ribonucleotide Phosphohydrolase | Water + Nicotinate D-ribonucleotide -> Nicotinate D-ribonucleoside + hydrogenphosphate | cytosol | 3.1.3.-, 3.1.3.5 | CDIF630_RS14010 | -
nucleotide phosphatase | proton + Nicotinate + alpha-D-Ribose 1-phosphate <-> Nicotinate D-ribonucleoside + hydrogenphosphate | cytosol | 2.4.2.1 | CDIF630_RS06935 or WP_011861146.1 | -
Nicotinamide-D-Ribonucleotide Amidohydrolase | Water + NMN <-> Ammonium + Nicotinate D-ribonucleotide | cytosol | 3.5.1.42 | CDIF630_RS17495 | -
L-aspartate oxidase | L-aspartate + O2 -> Hydrogen peroxide + proton + Iminoaspartate | cytosol | 1.4.3.16 | 272563.8.2488.peg | -
Aldehyde:Oxygen Oxidoreductase | 1-methylnicotinamide + Water + O2 -> N1-Methyl-4-Pyridone-5-Carboxamide + Hydrogen peroxide + proton | cytosol | 1.2.3.1 | WP_011861447.1 or WP_009897245.1 or WP_011861444.1 | -
Aldehyde:Oxygen Oxidoreductase | 1-methylnicotinamide + Water + O2 -> N1-Methyl-2-Pyridone-5-Carboxamide + Hydrogen peroxide + proton | cytosol | 1.2.3.1 | WP_011861447.1 or WP_011861444.1 or WP_009897245.1 | -
NAD Kinase | ATP + Nicotinamide adenine dinucleotide -> ADP + proton + Nicotinamide adenine dinucleotide phosphate | cytosol | 2.7.1.23 | CDIF630_RS05995 | -
NAD kinase (dTTP) | dTTP + Nicotinamide adenine dinucleotide -> dTDP + proton + Nicotinamide adenine dinucleotide phosphate | cytosol | 2.7.1.23 | CDIF630_RS05995 | -
nicotinamide-nucleotide adenylyltransferase | ATP + proton + NMN -> Nicotinamide adenine dinucleotide + Diphosphate | cytosol | 2.7.7.1, 2.7.7.18 | KNZ77_RS13740 [WP_003426511.1] or CDIF630_RS13945 | -
NMN phosphatase | ADP + proton + NMN -> ATP + N-Ribosylnicotinamide | cytosol | 3.1.3.2 | CDIF630_RS07445 | -
Purine-Nucleoside Phosphorylase | hydrogenphosphate + N-Ribosylnicotinamide <-> proton + Nicotinamide + alpha-D-Ribose 1-phosphate | cytosol | 2.4.2.-, 2.4.2.1 | CDIF630_RS06935 or WP_011861146.1 | -
nicotinamidase | Water + Nicotinamide -> Nicotinate + Ammonium | cytosol | 3.5.1.19 | CDIF630_RS07900 | -
NADH peroxidase | Hydrogen peroxide + proton + Nicotinamide adenine dinucleotide - reduced -> 2 Water + Nicotinamide adenine dinucleotide | cytosol | - | (KNZ77_RS07475 [WP_009889371.1] or KNZ77_RS07210 [WP_003419930.1]) or (KNZ77_RS07210 [WP_003419930.1] or KNZ77_RS07475 [WP_009889371.1]) | -

Genes: CDIF630_RS13140, KNZ77_RS11635, 272563.8.2488.peg, WP_011861447.1, WP_009897245.1, WP_011861444.1, CDIF630_RS05995, 272563.8.831.peg, WP_011860677.1, KNZ77_RS17825, CDIF630_RS19365, KNZ77_RS13740, CDIF630_RS13945, CDIF630_RS07445, CDIF630_RS07900, 272563.8.2647.peg, cobT, CDIF630_RS18815, 272563.8.2487.peg, CDIF630_RS06935, WP_011861146.1, KNZ77_RS07475, KNZ77_RS07210, CDIF630_RS14010, 272563.8.2489.peg, CDIF630_RS17495

Subsystem: NAD metabolism